One subsystem of Arnold2014_fum2_Cold_Loopless_100220 (HAHerrmann/FluxSamplingCol0Fum2), a genome-scale metabolic model of Arabidopsis thaliana: 89 reactions.

1. Export fatty acid precursor
   Malonyl-acyl-carrier-protein → Acyl-carrier protein + H+, proton  (chloroplast) Closed in the default model.

Boundary reactions, cytosol, leaves the system: O2, oxygen.

Boundary reactions, cytosol, closed by default: Alanine; Arginine; Asparagine; Aspartate; Cysteine; Glutamine; Glutamate; Glycine; Histidine; Isoleucine; Leucine; Lysine; Methionine; Phenylalanine; Proline; Serine; Threonine; Tryptophan; Tyrosine; Valine; Glucose; Fructose; Sucrose; Cellulose, 3 repeat units; Maltose; Trehalose.

Boundary reactions, chloroplast, closed by default: Alanine; Arginine; Asparagine; Aspartate; Cysteine; Glutamine; Glutamate; Histidine; Isoleucine; Leucine; Lysine; Methionine; Phenylalanine; Proline; Serine; Threonine; Tryptophan; Tyrosine; Starch, X+3 glucose units.

Boundary reactions, mitochondrion, closed by default: Alanine; Arginine; Asparagine; Aspartate; Cysteine; Glutamine; Glutamate; Glycine; Histidine; Isoleucine; Leucine; Lysine; Methionine; Phenylalanine; Proline; Serine; Threonine; Tryptophan; Tyrosine; Valine.

Boundary reactions, peroxisome, closed by default: Alanine; Arginine; Asparagine; Aspartate; Cysteine; Glutamine; Glutamate; Glycine; Histidine; Isoleucine; Leucine; Lysine; Methionine; Phenylalanine; Proline; Serine; Threonine; Tryptophan; Tyrosine; Valine.

Boundary reactions, chloroplast, leaves the system: Glycine; Valine.

Subsystem: export